Cardiolipin Biosynthesis CL(10:0/18:0/18:1(11Z)/22:1(11Z)) (PW005636)

Organism: Saccharomyces cerevisiae S288C
Source: YMDB

Reactions of these enzymes among the pathway's metabolites:
1. CDP-DG(16:0/16:0) + Glycerol 3-phosphate => PGP(16:0/16:0) + hydron + Cytidine monophosphate; enzyme: CDP-diacylglycerol--glycerol-3-phosphate 3-phosphatidyltransferase (PGS1)
2. PGP(16:0/16:0) + water => phosphate + PG(16:0/16:0); enzyme: Phosphatidylglycerophosphatase GEP4, mitochondrial (GEP4)
3. PG(16:0/16:0) + CDP-DG(16:0/16:0) => Cytidine monophosphate + Hydrogen Ion + CL(10:0/18:0/18:1(11Z)/22:1(11Z)); enzyme: Cardiolipin synthase (CRD1)
4. CL(10:0/18:0/18:1(11Z)/22:1(11Z)) => 1-MLCL(0:0/16:0/16:0/16:0); enzyme: Cld1p (N1P9W4)
5. PA(10:0/18:0) + Hydrogen Ion + Cytidine triphosphate => Pyrophosphate + CDP-DG(10:0/18:0); enzyme: Phosphatidate cytidylyltransferase (CDS1), Phosphatidate cytidylyltransferase, mitochondrial (TAM41)
6. CDP-DG(10:0/18:0) + Glycerol 3-phosphate => PGP(16:0/16:0) + Hydrogen Ion + Cytidine monophosphate; enzyme: CDP-diacylglycerol--glycerol-3-phosphate 3-phosphatidyltransferase (PGS1)
7. 2-MLCL(16:0/16:0/16:0/0:0) => CL(10:0/18:0/18:1(11Z)/22:1(11Z)); enzyme: Taz1p (N1NWI7)

Proteins:
Probable 1-acyl-sn-glycerol-3-phosphate acyltransferase (SLC1, YDL052C, P33333); Glycerol-3-phosphate O-acyltransferase 1 (GPT1, YBL011W, P32784); Glycerol-3-phosphate O-acyltransferase 2 (GPT2, YKR067W, P36148); Lysophospholipid acyltransferase (ALE1, YOR175C, Q08548); CDP-diacylglycerol--glycerol-3-phosphate 3-phosphatidyltransferase (PGS1, YCL004W, P25578); Phosphatidate cytidylyltransferase (CDS1, YBR029C, P38221); Cardiolipin synthase (CRD1, YDL142C, Q07560); Lipase 5 (TGL5, YOR081C, Q12043); Lipase 4 (TGL4, YKR089C, P36165); Phosphatidylglycerophosphatase GEP4, mitochondrial (GEP4, YHR100C, P38812); Taz1p (N1NWI7); Cld1p (N1P9W4); Mitochondrial distribution and morphology protein 35 (MDM35, YKL053C-A, O60200); Mitochondrial distribution and morphology protein 10 (MDM10, YAL010C, P18409); Maintenance of mitochondrial morphology protein 1 (MMM1, YLL006W, P41800); Mitochondrial distribution and morphology protein 34 (MDM34, YGL219C, P53083); Phosphatidate cytidylyltransferase, mitochondrial (TAM41, YGR046W, P53230); Protein UPS1, mitochondrial (UPS1, YLR193C, Q05776); Lysophosphatidic acid:oleoyl-CoA acyltransferase 1 (LOA1, YPR139C, Q06508); Mitochondrial distribution and morphology protein 12 (MDM12, YOL009C, Q92328)

Metabolites:
Coenzyme A; Glycerol 3-phosphate; Pyrophosphate; LPA(16:0/0:0); Cytidine triphosphate; Palmityl-CoA; Dihydroxyacetone phosphate; Cytidine monophosphate; NADPH; NADP; hexadec-2-enoyl-CoA; palmitoyl-CoA; hydron; water; phosphate; PA(16:0/16:1(9Z)); CL(10:0/18:0/18:1(11Z)/22:1(11Z)); 1-MLCL(0:0/16:0/16:0/16:0); 2-MLCL(16:0/16:0/16:0/0:0); CDP-DG(10:0/18:0); CDP-DG(16:0/16:0); PA(10:0/18:0); PGP(16:0/16:0); PG(16:0/16:0); Glycerone phosphate